Tepidimicrobiaceae_MAG_08__testmultiplegenomes_RAST_fbamodel_SEED_model (TheMEMOLab/SalmonMicrobialGenomeAtlas_SMGA): Amino sugar and nucleotide sugar metabolism
Organism: an organism or community that the file does not name
8 reactions and 8 genes.
The model file names no subsystems; reactions are grouped by the subsystem or pathway that their identifiers have in BiGG, VMH, KEGG or MetaCyc, so a group may be only a fragment of its pathway.

reaction | equation | compartment | EC | gene rule | PMID
rxn02285_c0: UDP-N-acetylmuramate:NADP+ oxidoreductase | NADP + UDP-MurNAc ⇌ NADPH + H+ + UDP-N-acetylglucosamine enolpyruvate | cytosol_0 | 1.1.1.158, 1.3.1.98 | Tepidimicrobiaceae_MAG_08__testmultiplegenomes.RAST.CDS.716 | -
rxn03638_c0: Acetyl-CoA:D-glucosamine-1-phosphate N-acetyltransferase | Acetyl-CoA + D-Glucosamine1-phosphate → CoA + H+ + N-Acetyl-D-glucosamine1-phosphate | cytosol_0 | 2.3.1.157 | Tepidimicrobiaceae_MAG_08__testmultiplegenomes.RAST.CDS.502 and Tepidimicrobiaceae_MAG_08__testmultiplegenomes.RAST.CDS.502 | -
rxn00293_c0: UTP:N-acetyl-alpha-D-glucosamine-1-phosphate uridylyltransferase | UTP + N-Acetyl-D-glucosamine1-phosphate → PPi + UDP-N-acetylglucosamine | cytosol_0 | 2.7.7.23 | Tepidimicrobiaceae_MAG_08__testmultiplegenomes.RAST.CDS.502 and Tepidimicrobiaceae_MAG_08__testmultiplegenomes.RAST.CDS.502 | -
rxn00292_c0: UDP-N-acetyl-D-glucosamine 2-epimerase | H2O + UDP-N-acetylglucosamine → UDP + N-Acetyl-D-mannosamine | cytosol_0 | 3.2.1.183, 5.1.3.14 | Tepidimicrobiaceae_MAG_08__testmultiplegenomes.RAST.CDS.1254 or Tepidimicrobiaceae_MAG_08__testmultiplegenomes.RAST.CDS.391 | -
rxn00297_c0: UDP-N-acetyl-D-glucosamine 2-epimerase | UDP-N-acetylglucosamine ⇌ UDP-N-acetyl-D-mannosamine | cytosol_0 | 5.1.3.14 | Tepidimicrobiaceae_MAG_08__testmultiplegenomes.RAST.CDS.1254 or Tepidimicrobiaceae_MAG_08__testmultiplegenomes.RAST.CDS.391 | -
rxn00461_c0: Phosphoenolpyruvate UDP N acetyl D glucosamine 1 carboxyvinyl transferase | UDP-N-acetylglucosamine + Phosphoenolpyruvate → Phosphate + UDP-N-acetylglucosamine enolpyruvate | cytosol_0 | 2.5.1.7 | Tepidimicrobiaceae_MAG_08__testmultiplegenomes.RAST.CDS.404 or Tepidimicrobiaceae_MAG_08__testmultiplegenomes.RAST.CDS.925 | -
rxn01485_c0: D-Glucosamine 1-phosphate 1,6-phosphomutase | D-Glucosamine1-phosphate ⇌ D-Glucosamine phosphate | cytosol_0 | 5.4.2.10 | Tepidimicrobiaceae_MAG_08__testmultiplegenomes.RAST.CDS.1152 | -
rxn00552_c0: D glucosamine 6 phosphate aminohydrolase ketol isomerizing | H2O + D-Glucosamine phosphate → NH3 + D-fructose-6-phosphate | cytosol_0 | 3.5.99.6 | Tepidimicrobiaceae_MAG_08__testmultiplegenomes.RAST.CDS.818 | -